One subsystem of Model Exported from COBRA Toolbox (emilpaulitz/PCM), a genome-scale metabolic model of an organism or community that the file does not name: 3 reactions and 3 genes.

1. H-Ser kinase, EC 2.7.1.39
   Adenosine 5-triphosphate + Homoserine + 0.216762 prot_G00506 => Adenosine 5-diphosphate + H+, proton + O-Phosphohomoserine  (chloroplast)
   Genes: ATYo_0_2G17180

2. O-phospho-L-homoserine phosphate-lyase (adding water;L-threonine-forming), EC 4.2.3.1
   H2O, water + O-Phosphohomoserine + 3.77722 prot_G00395 => Orthophosphate + L-Threonine  (chloroplast)
   Genes: ATYo_0_1G65270

3. O-phospho-L-homoserine phosphate-lyase (adding water;L-threonine-forming), EC 4.2.3.1
   H2O, water + O-Phosphohomoserine + 3.83048 prot_G01137 => Orthophosphate + L-Threonine  (chloroplast)
   Genes: ATYo_0_4G37250

Subsystem: MetaCyc:L-threonine biosynthesis